PR_RA_Cellulose (itsamit/BovineGut): Anthocyanin biosynthesis
Organism: an organism or community that the file does not name
6 reactions and 3 genes.
The model file names no subsystems; reactions are grouped by the subsystem or pathway that their identifiers have in BiGG, VMH, KEGG or MetaCyc, so a group may be only a fragment of its pathway.

1. hydroxycinnamoyl CoA anthocyanidin 3 5 diglucoside 5 O glucoside 6 O hydroxycinnamoyltransferase, EC 2.3.1.153
   4-Coumaroyl-CoA + Pelargonin <-> Pelargonidin 3-O-beta-D-glucoside 5-O-(6-coumaroyl-beta-D-glucoside) + CoA  (c0ra)
   Genes: fig|6666666.1104744.peg.625 or fig|6666666.1104744.peg.3912 or fig|6666666.1104744.peg.4108

2. hydroxycinnamoyl CoA anthocyanidin 3 5 diglucoside 5 O glucoside 6 O hydroxycinnamoyltransferase, EC 2.3.1.153
   Caffeoyl-CoA + Cyanin <-> Cyanidin 3-glucoside 5-caffeoylglucoside + CoA  (c0ra)
   Genes: fig|6666666.1104744.peg.625 or fig|6666666.1104744.peg.3912 or fig|6666666.1104744.peg.4108

3. hydroxycinnamoyl CoA anthocyanidin 3 5 diglucoside 5 O glucoside 6 O hydroxycinnamoyltransferase, EC 2.3.1.153
   Delphin + Caffeoyl-CoA <-> Delphinidin 3-glucoside 5-caffoyl-glucoside + CoA  (c0ra)
   Genes: fig|6666666.1104744.peg.3912 or fig|6666666.1104744.peg.625 or fig|6666666.1104744.peg.4108

4. hydroxycinnamoyl CoA anthocyanidin 3 5 diglucoside 5 O glucoside 6 O hydroxycinnamoyltransferase, EC 2.3.1.153
   4-Coumaroyl-CoA + Delphin <-> Delphinidin 3-O-beta-D-glucoside 5-O-(6-coumaroyl-beta-D-glucoside) + CoA  (c0ra)
   Genes: fig|6666666.1104744.peg.625 or fig|6666666.1104744.peg.3912 or fig|6666666.1104744.peg.4108

5. hydroxycinnamoyl CoA anthocyanidin 3 5 diglucoside 5 O glucoside 6 O hydroxycinnamoyltransferase, EC 2.3.1.153
   Caffeoyl-CoA + Pelargonin <-> Pelargonidin 3-glucoside 5-caffeoylglucoside + CoA  (c0ra)
   Genes: fig|6666666.1104744.peg.4108 or fig|6666666.1104744.peg.625 or fig|6666666.1104744.peg.3912

6. hydroxycinnamoyl CoA anthocyanidin 3 5 diglucoside 5 O glucoside 6 O hydroxycinnamoyltransferase, EC 2.3.1.153
   4-Coumaroyl-CoA + Cyanin <-> Cyanidin 3-O-beta-D-glucoside 5-O-(6-coumaroyl-beta-D-glucoside) + CoA  (c0ra)
   Genes: fig|6666666.1104744.peg.625 or fig|6666666.1104744.peg.3912 or fig|6666666.1104744.peg.4108

Genes: fig|6666666.1104744.peg.625, fig|6666666.1104744.peg.3912, fig|6666666.1104744.peg.4108